UTI89 (PaulineGHG/aucomana): reductive TCA cycle I
Organism: an organism or community that the file does not name
10 reactions and 24 genes.

1. aconitate hydratase 2
   citrate <-> cis-aconitate + H2O  (cytosol)
   Genes: (UTI89_C0131) or (UTI89_C1547) or (UTI89_C0769)

2. cis-aconitate hydratase
   cis-aconitate + H2O <-> D-threo-isocitrate  (cytosol)
   Genes: (UTI89_C0131) or (UTI89_C1547) or (UTI89_C0769)

3. NADP Isocitrate dehydrogenase
   D-threo-isocitrate + NADP+ <-> 2-oxoglutarate + CO2 + NADPH  (cytosol)
   Genes: UTI89_C1266 and UTI89_C1342

4. fumarate hydratase class I, anaerobic
   (S)-malate <-> H2O + fumarate  (cytosol)
   Genes: (UTI89_C1799) or (UTI89_C4715) or (UTI89_C1800)

5. fumarate reductase 13 kDa hydrophobic protein
   a menaquinol + fumarate <-> a menaquinone + succinate  (cytosol)
   Genes: (UTI89_C4752) or (UTI89_C4753) or (UTI89_C4754) or (UTI89_C4751)

6. succinyl-CoA synthetase
   succinate + CoA + ATP <-> succinyl-CoA + ADP + phosphate  (cytosol)
   Genes: (UTI89_C0724 and UTI89_C4635) or (UTI89_C0723 and UTI89_C4634)

7. hypothetical oxidoreductase YbiC
   (S)-malate + NAD+ <-> oxaloacetate + NADH + H+  (cytosol)
   Genes: (UTI89_C3667) or (UTI89_C1697) or (UTI89_C0804) or (UTI89_C4117) or (UTI89_C2490)

8. phosphoenolpyruvate synthase
   H2O + ATP + pyruvate <-> 2 H+ + phosphate + phosphoenolpyruvate + AMP  (cytosol)
   Genes: UTI89_C1895

9. phosphoenolpyruvate carboxylase subunit
   phosphoenolpyruvate + hydrogencarbonate -> phosphate + oxaloacetate  (cytosol)
   Genes: UTI89_C4547

10. putative electron transport protein YccM
   2 an oxidized ferredoxin [iron-sulfur] cluster + pyruvate + CoA <-> acetyl-CoA + CO2 + 2 a reduced ferredoxin [iron-sulfur] cluster + H+  (cytosol)
   Genes: UTI89_C1055